Cardiolipin Biosynthesis CL(14:0/i-16:0/i-18:0/22:0) (SMP0278137)

Organism: Mus musculus
Category: Metabolite Pathway / Metabolic

Summary
Cardiolipin (CL) is an important component of the inner mitochondrial membrane where it constitutes about 20% of the total lipid composition. It is essential for the optimal function of numerous enzymes that are involved in mitochondrial energy metabolism (Wikipedia). Cardiolipin biosynthesis occurs mainly in the mitochondria, but there also exists an alternative synthesis route for CDP-diacylglycerol that takes place in the endoplasmic reticulum. This second route may supplement this pathway. All membrane-localized enzymes are coloured dark green in the image. First, dihydroxyacetone phosphate (or glycerone phosphate) from glycolysis is used by the cytosolic enzyme glycerol-3-phosphate dehydrogenase [NAD(+)] to synthesize sn-glycerol 3-phosphate. Second, the mitochondrial outer membrane enzyme glycerol-3-phosphate acyltransferase esterifies an acyl-group to the sn-1 position of sn-glycerol 3-phosphate to form 1-acyl-sn-glycerol 3-phosphate (lysophosphatidic acid or LPA). Third, the enzyme 1-acyl-sn-glycerol-3-phosphate acyltransferase converts LPA into phosphatidic acid (PA or 1,2-diacyl-sn-glycerol 3-phosphate) by esterifying an acyl-group to the sn-2 position of the glycerol backbone. PA is then transferred to the inner mitochondrial membrane to continue cardiolipin synthesis. Fourth, magnesium-dependent phosphatidate cytidylyltransferase catalyzes the conversion of PA into CDP-diacylglycerol. Fifth, CDP-diacylglycerol--glycerol-3-phosphate 3-phosphatidyltransferase synthesizes phosphatidylglycerophosphate (PGP). Sixth, phosphatidylglycerophosphatase and protein-tyrosine phosphatase dephosphorylates PGP to form phosphatidylglycerol (PG). Last, cardiolipin synthase catalyzes the synthesis of cardiolipin by transferring a phosphatidyl group from a second CDP-diacylglycerol to PG. It requires a divalent metal cation cofactor.

References
PMID 3027100, PMID 3755721, PMID 3015943, PMID 1721057, PMID 16682971, PMID 16141072